Path2Models BMID000000142358: Biosynthesis of ansamycins
Organism: Desulfocapsa sulfexigens (strain DSM 10523 / SB164P1)
1 reaction and 1 gene.
The model assigns no subsystems; reactions are grouped by the KEGG pathway of their KEGG reaction, so a group may be only a fragment of its pathway. Arrows are two-way because the pipeline did not curate directions.

1. sedoheptulose-7-phosphate:D-glyceraldehyde-3-phosphate glycolaldehydetransferase, EC 2.2.1.-, 2.2.1.1
   sedoheptulose 7-phosphate(2-) + 1-deoxy-1-imino-D-erythrose 4-phosphate <-> 3-amino-3-deoxy-D-fructose 6-phosphate + D-ribose 5-phosphate  (intracellular)
   Genes: UWK_02797